AGORA2 Veillonellaceae nov ERR2221308: genome-scale metabolic model of Veillonellaceae nov ERR2221308 (version 2.01)
AGORA2 reconstructs the metabolism of human-associated microbes: drafts from KBase/ModelSEED refined with the DEMETER pipeline (Heinken et al. 2023, PMID 36658342).

The model has 1050 reactions, 1023 metabolites and 521 genes. Metabolites by compartment: cytosol 843, extracellular space 90, periplasm 90.

Subsystems (reactions, genes):
- Transport, periplasmatic: 189, 0
- Glycerophospholipid metabolism: 106, 20
- Exchange/demand reaction: 98, 105
- Fatty acid synthesis: 96, 9
- Nucleotide interconversion: 40, 20
- Cell wall biosynthesis: 39, 19
- Lipopolysaccharide biosynthesis: 30, 13
- Vitamin B12 metabolism: 25, 14
- Glycolysis/gluconeogenesis: 24, 22
- Folate metabolism: 20, 12
- Valine, leucine, and isoleucine metabolism: 19, 12
- Peptide metabolism: 18, 4
- Arginine and proline metabolism: 17, 19
- Methionine and cysteine metabolism: 15, 14
- NAD metabolism: 15, 10
- Pyruvate metabolism: 14, 21
- Ubiquinone and other terpenoid-quinone biosynthesis: 13, 1
- Pyrimidine synthesis: 13, 16
- Histidine metabolism: 12, 13
- Terpenoid backbone biosynthesis: 12, 7
- Pentose phosphate pathway: 12, 14
- Purine synthesis: 11, 10
- Phenylalanine metabolism: 11, 12
- Citric acid cycle: 11, 13
- Aminosugar metabolism: 10, 14
- CoA synthesis: 10, 8
- Vitamin B2 metabolism: 10, 7
- Glycine, serine, alanine, and threonine metabolism: 10, 12
- Reactions with no subsystem: 10, 1
- Thiamine metabolism: 8, 9
- Alanine and aspartate metabolism: 8, 9
- Tryptophan metabolism: 8, 7
- Vitamin B6 metabolism: 7, 6
- Purine catabolism: 7, 3
- Fructose and mannose metabolism: 7, 11
- Urea cycle: 6, 6
- Glutamate metabolism: 6, 9
- Starch and sucrose metabolism: 6, 3
- Pyrimidine catabolism: 6, 4
- Glyoxylate and dicarboxylate metabolism: 6, 8
- Lysine metabolism: 5, 5
- Biotin metabolism: 5, 6
- Heme synthesis: 5, 5
- Propanoate metabolism: 4, 4
- Beta-alanine metabolism: 4, 2
- Cholesterol metabolism: 4, 3
- Pentose and glucuronate interconversions: 3, 3
- Fatty acid oxidation: 3, 4
- Galactose metabolism: 3, 4
- Nucleotide salvage pathway: 3, 3
- Tyrosine metabolism: 3, 5
- Aminobenzoate degradation: 2, 3
- Glutathione metabolism: 2, 4
- Nucleotide sugar metabolism: 2, 2
- tRNA Charging: 2, 2
- Unassigned: 2, 5
- ROS detoxification: 2, 2
- Carbon fixation pathways in prokaryotes: 1, 1
- Transport, extracellular: 1, 0
- Tetrahydrobiopterin metabolism: 1, 1
- Miscellaneous: 1, 0
- Drug metabolism: 1, 0
- Nitrogen metabolism: 1, 1
- Naphthalene degradation: 1, 2
- Aminophosphonate metabolism: 1, 1
- Oxidative phosphorylation: 1, 1
- Biosynthesis of siderophore group nonribosomal peptides: 1, 2
- Sulfur metabolism: 1, 2